Pathway: Protein export - Sphingobium sp. TA15
KEGG pathway spta03060
Organism: Sphingobium sp. TA15 (Prokaryotes > Bacteria > Alphaproteobacteria > Sphingobium)
Genes are placed on KEGG's reference pathway by orthology. The organism may not use every step.
Only part of this genome's gene assignments is listed here.
Class: Genetic Information Processing > Folding, sorting and degradation

[Genes]
  secB (Sj15T_00060): preprotein translocase subunit SecB [K03071]
  secE (Sj15T_19770): preprotein translocase subunit SecE [K03073]
  secF (Sj15T_32240): preprotein translocase subunit SecF [K03074]
  secG (Sj15T_07600): preprotein translocase subunit SecG [K03075]
  secY (Sj15T_32790): preprotein translocase subunit SecY [K03076]
  sipF_1 (Sj15T_08580): signal peptidase I [K03100; EC 3.4.21.89]
  sipF_2 (Sj15T_32970): signal peptidase I [K03100; EC 3.4.21.89]
  lspA (Sj15T_15670): signal peptidase II [K03101; EC 3.4.23.36]
  ffh (Sj15T_02240): signal recognition particle subunit SRP54 [K03106; EC 3.6.5.4]
  ftsY (Sj15T_20150): fused signal recognition particle receptor [K03110]
  tatA (Sj15T_20720): sec-independent protein translocase protein TatA [K03116]
  tatC (Sj15T_20700): sec-independent protein translocase protein TatC [K03118]
  YajC (Sj15T_32220): preprotein translocase subunit YajC [K03210]
  yidC (Sj15T_33890): YidC/Oxa1 family membrane protein insertase [K03217]
